Pathway: Metabolic pathways - Pseudomonas kribbensis (part 7 of 10)
KEGG pathway pke01100
Organism: Pseudomonas kribbensis (Prokaryotes > Bacteria > other Gammaproteobacteria > Pseudomonas)
Genes are placed on KEGG's reference pathway by orthology. The organism may not use every step.
Only part of this genome's gene assignments is listed here.

Further reactions
D-Glyceraldehyde 3-phosphate <=> 3-Phospho-D-glycerate. D-Glyceraldehyde 3-phosphate + NADP+ + H2O <=> 3-Phospho-D-glycerate + NADPH + H+ (R01058, EC 1.2.1.9). Catalysed by glyceraldehyde-3-phosphate dehydrogenase (NADP+): DLD99_13105.
5-Aminopentanal <=> 5-Aminopentanoate. 5-Aminopentanal + NAD+ + H2O <=> 5-Aminopentanoate + NADH + H+ (R12215, EC 1.2.1.19). Catalysed by aminobutyraldehyde dehydrogenase: DLD99_05580, DLD99_05605.
Thiamin monophosphate <=> Thiamine. Thiamin monophosphate + H2O <=> Thiamine + Orthophosphate (R02135, EC 3.1.3.100). Catalysed by ribosome biogenesis GTPase / thiamine phosphate phosphatase: DLD99_02875.
UDP-N-acetyl-alpha-D-glucosamine <=> UDP-2-acetamido-2,6-dideoxy-beta-L-arabino-hexos-4-ulose. UDP-N-acetyl-alpha-D-glucosamine <=> UDP-2-acetamido-2,6-dideoxy-beta-L-arabino-hexos-4-ulose + H2O (R09697, EC 4.2.1.115). Catalysed by UDP-N-acetylglucosamine 4,6-dehydratase: pseB (DLD99_08345).
2-trans,6-trans-Farnesal <=> Farnesoic acid. 2-trans,6-trans-Farnesal + NAD+ + H2O <=> Farnesoic acid + NADH + H+ (R08146, EC 1.2.1.3). Catalysed by aldehyde dehydrogenase (NAD+): DLD99_12235.
L-Threonine <=> 2-Oxobutanoate. L-Threonine <=> 2-Oxobutanoate + Ammonia (R00996, EC 4.3.1.19). Catalysed by threonine dehydratase: DLD99_11795, ilvA; L-serine/L-threonine ammonia-lyase: DLD99_17610.
L-Cystathionine <=> L-Cysteine. L-Cystathionine + H2O <=> L-Cysteine + Ammonia + 2-Oxobutanoate (R01001, EC 4.4.1.1). Catalysed by cystathionine gamma-lyase: DLD99_16415.
7,8-Dihydroneopterin 3'-triphosphate <=> 6-Pyruvoyltetrahydropterin. 7,8-Dihydroneopterin 3'-triphosphate <=> 6-Pyruvoyltetrahydropterin + Triphosphate (R04286, EC 4.2.3.12). Catalysed by 6-pyruvoyltetrahydropterin/6-carboxytetrahydropterin synthase: queD.
Ammonia <=> L-Glutamine. ATP + L-Glutamate + Ammonia <=> ADP + Orthophosphate + L-Glutamine (R00253, EC 6.3.1.2). Catalysed by glutamine synthetase: glnA (DLD99_02020), DLD99_10935, DLD99_11275, DLD99_11355, DLD99_14890, DLD99_21345, DLD99_27505, DLD99_27515.
Pseudaminic acid <=> CMP-pseudaminic acid. Pseudaminic acid + CTP <=> CMP-pseudaminic acid + Diphosphate (R09843, EC 2.7.7.81). Catalysed by pseudaminic acid cytidylyltransferase: pseF (DLD99_08360).
L-Aspartate 4-semialdehyde <=> L-2,4-Diaminobutanoate. L-Glutamate + L-Aspartate 4-semialdehyde <=> 2-Oxoglutarate + L-2,4-Diaminobutanoate (R06977, EC 2.6.1.76). Catalysed by diaminobutyrate-2-oxoglutarate transaminase: DLD99_19745.
Propanoyl-CoA <=> Propenoyl-CoA. Electron-transferring flavoprotein + Propanoyl-CoA <=> Reduced electron-transferring flavoprotein + Propenoyl-CoA (R04432, EC 1.3.8.1). Catalysed by butyryl-CoA dehydrogenase: DLD99_15030.
3-Oxopropanoate <=> Acetyl-CoA. 3-Oxopropanoate + CoA + NAD+ <=> Acetyl-CoA + CO2 + NADH + H+ (R00705, EC 1.2.1.18, 1.2.1.27). Catalysed by malonate-semialdehyde dehydrogenase (acetylating) / methylmalonate-semialdehyde dehydrogenase: mmsA (DLD99_03775), mmsA (DLD99_03845).
3-Oxopropanoate <=> Acetyl-CoA. 3-Oxopropanoate + CoA + NADP+ <=> Acetyl-CoA + CO2 + NADPH + H+ (R00706, EC 1.2.1.18). Catalysed by malonate-semialdehyde dehydrogenase (acetylating) / methylmalonate-semialdehyde dehydrogenase: mmsA.
5-Carboxymethyl-2-hydroxymuconate <=> 5-Carboxy-2-oxohept-3-enedioate (R04379, EC 5.3.3.10). Catalysed by 5-carboxymethyl-2-hydroxymuconate isomerase: DLD99_07665.
Acetoacetate <=> (R)-3-Hydroxybutanoate. (R)-3-Hydroxybutanoate + NAD+ <=> Acetoacetate + NADH + H+ (R01361, EC 1.1.1.30). Catalysed by 3-hydroxybutyrate dehydrogenase: DLD99_15535.
1-Dephospho-KDO2-lipid A <=> 1-PEtN-KDO2-lipid A. Phosphatidylethanolamine + 1-Dephospho-KDO2-lipid A <=> Diacylglycerol + 1-PEtN-KDO2-lipid A (R12202, EC 2.7.8.43). Catalysed by lipid A ethanolaminephosphotransferase: DLD99_07680.
Uracil <=> (Z)-3-Ureidoacrylate peracid. Uracil + Reduced FMN + Oxygen <=> (Z)-3-Ureidoacrylate peracid + FMN (R09936, EC 1.14.99.46). Catalysed by flavin reductase: DLD99_03930.
3-Aminopropanal <=> beta-Alanine. 3-Aminopropanal + NAD+ + H2O <=> beta-Alanine + NADH + H+ (R00904, EC 1.2.1.3). Catalysed by aldehyde dehydrogenase (NAD+): DLD99_12235.
8-Amino-7-(carboxyamino)nonanoate <=> Dethiobiotin. 8-Amino-7-(carboxyamino)nonanoate + ATP <=> Dethiobiotin + ADP + Orthophosphate (R12934, EC 6.3.3.3). Catalysed by dethiobiotin synthetase: bioD.
1D-myo-Inositol 3-phosphate <=> myo-Inositol. 1D-myo-Inositol 3-phosphate + H2O <=> myo-Inositol + Orthophosphate (R01187, EC 3.1.3.25). Catalysed by myo-inositol-1(or 4)-monophosphatase: DLD99_23435.
L-Tyrosine <=> 3,4-Dihydroxy-L-phenylalanine. L-Tyrosine + Oxygen <=> 3,4-Dihydroxy-L-phenylalanine + H2O (R00731, EC 1.14.18.1). Catalysed by tyrosinase: DLD99_17420.
(S)-Malate <=> Pyruvate + CO2. (S)-Malate + NADP+ <=> Pyruvate + CO2 + NADPH + H+ (R00216, EC 1.1.1.40). Catalysed by malate dehydrogenase (oxaloacetate-decarboxylating)(NADP+): DLD99_02315.
2-Oxo-2,3-dihydrofuran-5-acetate <=> 3-Oxoadipate. 2-Oxo-2,3-dihydrofuran-5-acetate + H2O <=> 3-Oxoadipate (R02991, EC 3.1.1.24). Catalysed by 3-oxoadipate enol-lactonase: pcaD (DLD99_07115), DLD99_07895.
sn-Glycerol 3-phosphate <=> 1-Acyl-sn-glycerol 3-phosphate. sn-Glycerol 3-phosphate + Acyl-CoA <=> 1-Acyl-sn-glycerol 3-phosphate + CoA (R00851, EC 2.3.1.15). Catalysed by glycerol-3-phosphate O-acyltransferase: DLD99_05815.
1-Acyl-sn-glycerol 3-phosphate <=> Phosphatidate. Phosphatidate + CoA <=> 1-Acyl-sn-glycerol 3-phosphate + Acyl-CoA (R02241, EC 2.3.1.51). Catalysed by 1-acyl-sn-glycerol-3-phosphate acyltransferase: DLD99_00035, DLD99_09550.
(S)-1-Pyrroline-5-carboxylate <=> L-Proline. L-Proline + NAD+ <=> (S)-1-Pyrroline-5-carboxylate + NADH + H+ (R01248, EC 1.5.1.2). Catalysed by pyrroline-5-carboxylate reductase: DLD99_27090.
N6-Hydroxy-L-lysine <=> N6-Acetyl-N6-hydroxy-L-lysine. Acetyl-CoA + N6-Hydroxy-L-lysine <=> CoA + N6-Acetyl-N6-hydroxy-L-lysine (R03168, EC 2.3.1.102). Catalysed by acetyl CoA:N6-hydroxylysine acetyl transferase: DLD99_19805.
3-(Methylthio)propanoyl-CoA <=> 3-(Methylthio)acryloyl-CoA. 3-(Methylthio)propanoyl-CoA + Acceptor <=> 3-(Methylthio)acryloyl-CoA + Reduced acceptor (R11130, EC 1.3.99.41). Catalysed by 3-(methylsulfanyl)propanoyl-CoA dehydrogenase: DLD99_26365, DLD99_26370, DLD99_26380.
Prephenate <=> 3-(4-Hydroxyphenyl)pyruvate. Prephenate + NAD+ <=> 3-(4-Hydroxyphenyl)pyruvate + CO2 + NADH + H+ (R01728, EC 1.3.1.12). Catalysed by cyclohexadieny/prephenate dehydrogenase / 3-phosphoshikimate 1-carboxyvinyltransferase: DLD99_20420.
L-Arogenate <=> L-Phenylalanine. L-Arogenate <=> L-Phenylalanine + H2O + CO2 (R00691, EC 4.2.1.51, 4.2.1.91). Catalysed by cyclohexadienyl dehydratase: DLD99_19065; chorismate mutase / prephenate dehydratase: DLD99_20430.
L-Ornithine <=> Putrescine. L-Ornithine <=> Putrescine + CO2 (R00670, EC 4.1.1.17). Catalysed by ornithine decarboxylase: DLD99_04395.
D-Arginine <=> 5-Guanidino-2-oxopentanoate. D-Arginine + Acceptor + H2O <=> 5-Guanidino-2-oxopentanoate + Ammonia + Reduced acceptor (R11018, EC 1.4.99.6). Catalysed by D-arginine dehydrogenase: DLD99_05205.
UDP-glucuronate <=> UDP-D-galacturonate (R01385, EC 5.1.3.6). Catalysed by UDP-glucuronate 4-epimerase: DLD99_10780.
UDP-N-acetyl-alpha-D-glucosamine <=> UDP-N-acetyl-D-mannosamine (R00420, EC 5.1.3.14). Catalysed by UDP-N-acetylglucosamine 2-epimerase (non-hydrolysing): DLD99_15605.
Hexadecanoic acid <=> Palmitoyl-CoA. ATP + Hexadecanoic acid + CoA <=> AMP + Palmitoyl-CoA + Diphosphate (R01280, EC 6.2.1.3). Catalysed by long-chain-fatty-acid---CoA ligase: DLD99_21080, DLD99_21975, DLD99_21980.
Ubiquinone + NADH + H+ => Ubiquinol + NAD+. Ubiquinone + NADH + H+ + 4 H+ <=> Ubiquinol + NAD+ + 4 H+ (R11945, EC 7.1.1.2). Catalysed by NADH-quinone oxidoreductase subunit A: DLD99_18000; NADH-quinone oxidoreductase subunit B: DLD99_18005; NADH-quinone oxidoreductase subunit E: DLD99_18015; NADH-quinone oxidoreductase subunit F: DLD99_18020; NADH-quinone oxidoreductase subunit G: DLD99_18025; NADH-quinone oxidoreductase subunit H: DLD99_18030; NADH-quinone oxidoreductase subunit I: DLD99_18035; NADH-quinone oxidoreductase subunit J: DLD99_18040; NADH-quinone oxidoreductase subunit K: DLD99_18045; NADH-quinone oxidoreductase subunit L: DLD99_18050; NADH-quinone oxidoreductase subunit M: DLD99_18055; NADH-quinone oxidoreductase subunit N: DLD99_18060; NADH-quinone oxidoreductase subunit C/D: DLD99_18010.
D-Ribose 5-phosphate <=> 5-Phospho-alpha-D-ribose 1-diphosphate. ATP + D-Ribose 5-phosphate <=> AMP + 5-Phospho-alpha-D-ribose 1-diphosphate (R01049, EC 2.7.6.1). Catalysed by ribose-phosphate pyrophosphokinase: DLD99_24135.
Hydrogen sulfide <=> Sulfur. Hydrogen sulfide + 2 Ferricytochrome c <=> Sulfur + 2 Ferrocytochrome c + 2 H+ (R09499, EC 1.8.2.3). Catalysed by sulfide dehydrogenase [flavocytochrome c] flavoprotein chain: DLD99_13450.
2-Oxoadipate <=> Glutaryl-CoA. 2-Oxoadipate + CoA + NAD+ <=> Glutaryl-CoA + CO2 + NADH + H+ (R01933, EC 1.2.1.-). Catalysed by dihydrolipoyl dehydrogenase: lpdA; 2-oxoglutarate dehydrogenase E2 component (dihydrolipoamide succinyltransferase): DLD99_08860.
3-Dehydroshikimate <=> 3,4-Dihydroxybenzoate. 3-Dehydroshikimate <=> 3,4-Dihydroxybenzoate + H2O (R01627, EC 4.2.1.118). Catalysed by 3-dehydroshikimate dehydratase: DLD99_24970.
Malonyl-[acyl-carrier protein] + Hexadecanoyl-[acp] <=> 3-Oxostearoyl-[acp]. Hexadecanoyl-[acp] + Malonyl-[acyl-carrier protein] <=> 3-Oxostearoyl-[acp] + Acyl-carrier protein + CO2 (R07762, EC 2.3.1.179, 2.3.1.41). Catalysed by 3-oxoacyl-[acyl-carrier-protein] synthase I: DLD99_02430, DLD99_21120; 3-oxoacyl-[acyl-carrier-protein] synthase II: DLD99_02415, fabF.
3-Oxostearoyl-[acp] <=> (3R)-3-Hydroxyoctadecanoyl-[acyl-carrier protein]. 3-Oxostearoyl-[acp] + NADPH + H+ <=> (3R)-3-Hydroxyoctadecanoyl-[acyl-carrier protein] + NADP+ (R07763, EC 1.1.1.100). Catalysed by 3-oxoacyl-[acyl-carrier protein] reductase: DLD99_02420, DLD99_03625, DLD99_09605, fabG, DLD99_22760.
(3R)-3-Hydroxyoctadecanoyl-[acyl-carrier protein] <=> (2E)-Octadecenoyl-[acp]. (3R)-3-Hydroxyoctadecanoyl-[acyl-carrier protein] <=> (2E)-Octadecenoyl-[acp] + H2O (R07764, EC 2.3.1.-, 4.2.1.-). Catalysed by 3-hydroxyacyl-[acyl-carrier-protein] dehydratase: fabZ.
(2E)-Octadecenoyl-[acp] <=> Octadecanoyl-[acyl-carrier protein]. (2E)-Octadecenoyl-[acp] + NADH + H+ <=> Octadecanoyl-[acyl-carrier protein] + NAD+ (R07765, EC 1.3.1.9). Catalysed by enoyl-[acyl-carrier protein] reductase I: DLD99_11545.
Retinol <=> Retinal. Retinol + NAD+ <=> Retinal + NADH + H+ (R02124, EC 1.1.1.1). Catalysed by S-(hydroxymethyl)glutathione dehydrogenase / alcohol dehydrogenase: DLD99_06385.
CoA <=> Acyl-carrier protein. CoA + Apo-[acyl-carrier protein] <=> Adenosine 3',5'-bisphosphate + Acyl-carrier protein (R01625, EC 2.7.8.7). Catalysed by enterobactin synthetase component D / holo-[acyl-carrier protein] synthase: DLD99_21270.
Acyl-carrier protein <=> Pantetheine 4'-phosphate. Acyl-carrier protein + H2O <=> Pantetheine 4'-phosphate + Apo-[acyl-carrier protein] (R01623, EC 3.1.4.14). Catalysed by acyl carrier protein phosphodiesterase: DLD99_07170.
Pantetheine 4'-phosphate <=> Dephospho-CoA. Dephospho-CoA + H2O <=> Pantetheine 4'-phosphate + AMP (R03036, EC 3.6.1.9). Catalysed by nucleoside triphosphate diphosphatase: DLD99_21140.
Acetoacetyl-CoA <=> Acetoacetate. Succinyl-CoA + Acetoacetate <=> Succinate + Acetoacetyl-CoA (R00410, EC 2.8.3.5). Catalysed by 3-oxoacid CoA-transferase subunit A: DLD99_11030; 3-oxoacid CoA-transferase subunit B: DLD99_11025.
Acetoacetyl-CoA <=> Acetoacetate. ATP + Acetoacetate + CoA <=> AMP + Diphosphate + Acetoacetyl-CoA (R01357, EC 6.2.1.16). Catalysed by acetoacetyl-CoA synthetase: DLD99_15540.
(S)-3-Hydroxybutanoyl-CoA <=> (R)-3-Hydroxybutanoyl-CoA (R03276, EC 5.1.2.3). Catalysed by 3-hydroxyacyl-CoA dehydrogenase / enoyl-CoA hydratase / 3-hydroxybutyryl-CoA epimerase: DLD99_09535; 3-hydroxyacyl-CoA dehydrogenase / enoyl-CoA hydratase / 3-hydroxybutyryl-CoA epimerase / enoyl-CoA isomerase: fadB.
(R)-3-Hydroxybutanoyl-CoA <=> Poly-beta-hydroxybutyrate. n (R)-3-Hydroxybutanoyl-CoA <=> Poly-beta-hydroxybutyrate + n CoA (R04254, EC 2.3.1.304). Catalysed by poly[(R)-3-hydroxyalkanoate] polymerase subunit PhaC: DLD99_02260, DLD99_02270.
3-Oxopropanoate <=> beta-Alanine. L-Alanine + 3-Oxopropanoate <=> Pyruvate + beta-Alanine (R00907, EC 2.6.1.18). Catalysed by beta-alanine--pyruvate transaminase: DLD99_03770.
3-Oxopropanoate <=> beta-Alanine. beta-Alanine + 2-Oxoglutarate <=> 3-Oxopropanoate + L-Glutamate (R00908, EC 2.6.1.19). Catalysed by 4-aminobutyrate aminotransferase / (S)-3-amino-2-methylpropionate transaminase / 5-aminovalerate transaminase: DLD99_23015.
Propanoyl-CoA <=> Propanoyl phosphate. Propanoyl-CoA + Orthophosphate <=> Propanoyl phosphate + CoA (R00921, EC 2.3.1.8). Catalysed by phosphate acetyltransferase: DLD99_04790.
Propanoyl-CoA <=> 2-Methylacetoacetyl-CoA. Propanoyl-CoA + Acetyl-CoA <=> CoA + 2-Methylacetoacetyl-CoA (R00927, EC 2.3.1.16). Catalysed by acetyl-CoA acyltransferase: DLD99_14605, DLD99_14775, fadA, DLD99_20530.
Propanoyl-CoA <=> Enzyme N6-(S-propyldihydrolipoyl)lysine. Propanoyl-CoA + Enzyme N6-(dihydrolipoyl)lysine <=> CoA + Enzyme N6-(S-propyldihydrolipoyl)lysine (R10998, EC 2.3.1.168). Catalysed by 2-oxoisovalerate dehydrogenase E2 component (dihydrolipoyl transacylase): DLD99_17440.
Fumarate <=> L-Aspartate. L-Aspartate <=> Fumarate + Ammonia (R00490, EC 4.3.1.1). Catalysed by aspartate ammonia-lyase: aspA (DLD99_28555).
L-Glutamate <=> L-Glutamine. L-Glutamine + H2O <=> L-Glutamate + Ammonia (R00256, EC 3.5.1.2, 3.5.1.38, 6.3.5.5). Catalysed by glutaminase: DLD99_17015; carbamoyl-phosphate synthase large subunit: carB, DLD99_20335; carbamoyl-phosphate synthase small subunit: DLD99_04190; glutamin-(asparagin-)ase: DLD99_10450.
2-Oxoglutaramate <=> 2-Oxoglutarate. 2-Oxoglutaramate + H2O <=> 2-Oxoglutarate + Ammonia (R00269, EC 3.5.1.3). Catalysed by omega-amidase: DLD99_23330.
L-Glutamate <=> D-Glutamate (R00260, EC 5.1.1.3). Catalysed by glutamate racemase: DLD99_24090.
2-Oxoglutarate <=> L-Glutamate. 2 L-Glutamate + NADP+ <=> L-Glutamine + 2-Oxoglutarate + NADPH + H+ (R00114, EC 1.4.1.13). Catalysed by glutamate synthase (NADPH) large chain: DLD99_02370; glutamate synthase (NADPH) small chain: DLD99_02375.
L-Glutamate <=> (S)-1-Pyrroline-5-carboxylate. (S)-1-Pyrroline-5-carboxylate + NAD+ + 2 H2O <=> L-Glutamate + NADH + H+ (R00707, EC 1.2.1.88). Catalysed by RHH-type transcriptional regulator, proline utilization regulon repressor / proline dehydrogenase / delta 1-pyrroline-5-carboxylate dehydrogenase: putA.
2-Oxoglutarate <=> L-Glutamate. L-Glutamate + NAD+ + H2O <=> 2-Oxoglutarate + Ammonia + NADH + H+ (R00243, EC 1.4.1.2). Catalysed by glutamate dehydrogenase: DLD99_16195.
Glyoxylate <=> 2-Hydroxy-3-oxopropanoate. 2 Glyoxylate <=> 2-Hydroxy-3-oxopropanoate + CO2 (R00013, EC 4.1.1.47). Catalysed by tartronate-semialdehyde synthase: gcl (DLD99_08740).
Glyoxylate <=> Glycolate. Glycolate + NADP+ <=> Glyoxylate + NADPH + H+ (R00465, EC 1.1.1.79). Catalysed by glyoxylate/hydroxypyruvate/2-ketogluconate reductase: DLD99_05065; glyoxylate/hydroxypyruvate reductase: DLD99_19535.
(4R)-4-Hydroxy-2-oxoglutarate <=> L-erythro-4-Hydroxyglutamate. L-erythro-4-Hydroxyglutamate + 2-Oxoglutarate <=> (4R)-4-Hydroxy-2-oxoglutarate + L-Glutamate (R05052, EC 2.6.1.1). Catalysed by aspartate aminotransferase: DLD99_08235.
L-erythro-4-Hydroxyglutamate <=> L-1-Pyrroline-3-hydroxy-5-carboxylate. L-1-Pyrroline-3-hydroxy-5-carboxylate + NAD+ + 2 H2O <=> L-erythro-4-Hydroxyglutamate + NADH + H+ (R04444, EC 1.2.1.88). Catalysed by RHH-type transcriptional regulator, proline utilization regulon repressor / proline dehydrogenase / delta 1-pyrroline-5-carboxylate dehydrogenase: putA.
L-erythro-4-Hydroxyglutamate <=> L-1-Pyrroline-3-hydroxy-5-carboxylate. L-1-Pyrroline-3-hydroxy-5-carboxylate + NADP+ + 2 H2O <=> L-erythro-4-Hydroxyglutamate + NADPH + H+ (R04445, EC 1.2.1.88). Catalysed by RHH-type transcriptional regulator, proline utilization regulon repressor / proline dehydrogenase / delta 1-pyrroline-5-carboxylate dehydrogenase: putA.
L-erythro-4-Hydroxyglutamate <=> L-4-Hydroxyglutamate semialdehyde. L-erythro-4-Hydroxyglutamate + NADH + H+ <=> L-4-Hydroxyglutamate semialdehyde + NAD+ + H2O (R05051, EC 1.2.1.88). Catalysed by RHH-type transcriptional regulator, proline utilization regulon repressor / proline dehydrogenase / delta 1-pyrroline-5-carboxylate dehydrogenase: putA.
Glyoxylate <=> Glycolate. Glycolate + Acceptor <=> Glyoxylate + Reduced acceptor (R00476, EC 1.1.99.14). Catalysed by glycolate dehydrogenase FAD-linked subunit: DLD99_11775; glycolate dehydrogenase FAD-binding subunit: DLD99_11770; glycolate dehydrogenase iron-sulfur subunit: DLD99_11765.
Glycolaldehyde <=> Glycolate. Glycolaldehyde + NAD+ + H2O <=> Glycolate + NADH + H+ (R01333, EC 1.2.1.21). Catalysed by lactaldehyde dehydrogenase / glycolaldehyde dehydrogenase: DLD99_16620.
Pyridoxine <=> Pyridoxine phosphate. ATP + Pyridoxine <=> ADP + Pyridoxine phosphate (R01909, EC 2.7.1.35). Catalysed by pyridoxine kinase: DLD99_28690.
Hydroxypyruvate <=> 2-Hydroxy-3-oxopropanoate (R01394, EC 5.3.1.22). Catalysed by hydroxypyruvate isomerase: hyi (DLD99_08735).
Glycine <=> L-Threonine. L-Threonine <=> Glycine + Acetaldehyde (R00751, EC 4.1.2.48). Catalysed by threonine aldolase: DLD99_21560, DLD99_26580.
Glycine <=> Hydrogen cyanide. Glycine + 2 Acceptor <=> Hydrogen cyanide + CO2 + 2 Reduced acceptor (R05704, EC 1.4.99.5). Catalysed by hydrogen cyanide synthase HcnA: DLD99_17565; hydrogen cyanide synthase HcnB: DLD99_17560; hydrogen cyanide synthase HcnC: DLD99_17555.
Ammonia <=> Carbamoyl phosphate. ATP + Ammonia + HCO3- <=> ADP + Carbamoyl phosphate + H2O (R00150, EC 2.7.2.2). Catalysed by carbamate kinase: arcC (DLD99_22160).
alpha-Aminopropiononitrile <=> Alanine. alpha-Aminopropiononitrile + 2 H2O <=> Alanine + Ammonia (R03542, EC 3.5.5.1). Catalysed by nitrilase: DLD99_13535.
gamma-Amino-gamma-cyanobutanoate <=> Glutamate. gamma-Amino-gamma-cyanobutanoate + 2 H2O <=> Glutamate + Ammonia (R01887, EC 3.5.5.1). Catalysed by nitrilase: DLD99_13535.
Oxaloacetate <=> Pyruvate. Oxaloacetate <=> Pyruvate + CO2 (R00217, EC 4.1.1.112). Catalysed by oxaloacetate decarboxylase: DLD99_10910.
Acetate <=> Acetyl adenylate. ATP + Acetate <=> Diphosphate + Acetyl adenylate (R00316, EC 6.2.1.1). Catalysed by acetyl-CoA synthetase: DLD99_15045, acs.
Acetyl adenylate <=> Acetyl-CoA. Acetyl adenylate + CoA <=> AMP + Acetyl-CoA (R00236, EC 6.2.1.1). Catalysed by acetyl-CoA synthetase: DLD99_15045, acs.
Acetaldehyde <=> Acetate. Acetaldehyde + NAD+ + H2O <=> Acetate + NADH + H+ (R00710, EC 1.2.1.3). Catalysed by aldehyde dehydrogenase (NAD+): DLD99_12235.
Acetaldehyde <=> Phosphonoacetaldehyde. Phosphonoacetaldehyde + H2O <=> Acetaldehyde + Orthophosphate (R00747, EC 3.11.1.1). Catalysed by phosphonoacetaldehyde hydrolase: DLD99_18430.
D-Ribose 1,5-bisphosphate <=> 5-Phospho-alpha-D-ribose 1-diphosphate. D-Ribose 1,5-bisphosphate + ATP <=> 5-Phospho-alpha-D-ribose 1-diphosphate + ADP (R06836, EC 2.7.4.23). Catalysed by ribose 1,5-bisphosphokinase: DLD99_21505.
Methylglyoxal <=> Pyruvate. Methylglyoxal + NAD+ + H2O <=> Pyruvate + NADH + H+ (R00203, EC 1.2.1.22). Catalysed by lactaldehyde dehydrogenase / glycolaldehyde dehydrogenase: DLD99_16620.
Pyruvate <=> Acetyl-CoA. Pyruvate + CoA + NAD+ <=> Acetyl-CoA + CO2 + NADH + H+ (R00209, EC 1.2.1.104). Catalysed by pyruvate dehydrogenase E1 component: aceE (DLD99_02620); dihydrolipoyl dehydrogenase: lpdA; pyruvate dehydrogenase E2 component (dihydrolipoyllysine-residue acetyltransferase): DLD99_02615.
Pyruvate <=> (R)-Lactate. (R)-Lactate + NAD+ <=> Pyruvate + NADH + H+ (R00704, EC 1.1.1.28). Catalysed by D-lactate dehydrogenase: DLD99_21175.
Pyruvate <=> L-Cysteine. L-Cysteine + H2O <=> Hydrogen sulfide + Pyruvate + Ammonia (R00782, EC 4.4.1.1, 4.4.1.13, 4.4.1.28). Catalysed by cystathionine gamma-lyase: DLD99_16415; cysteine-S-conjugate beta-lyase: DLD99_14110; L-cysteine desulfidase: DLD99_06935.
L-Cystine <=> Thiocysteine. L-Cystine + H2O <=> Pyruvate + Ammonia + Thiocysteine (R02408, EC 4.4.1.1, 4.4.1.13). Catalysed by cystathionine gamma-lyase: DLD99_16415; cysteine-S-conjugate beta-lyase: DLD99_14110.
L-Cysteate <=> 3-Sulfopyruvate. L-Cysteate + 2-Oxoglutarate <=> 3-Sulfopyruvate + L-Glutamate (R02433, EC 2.6.1.1). Catalysed by aspartate aminotransferase: DLD99_08235.
D-Alanine <=> D-Alanyl-D-alanine. ATP + 2 D-Alanine <=> ADP + Orthophosphate + D-Alanyl-D-alanine (R01150, EC 6.3.2.4). Catalysed by D-alanine-D-alanine ligase: DLD99_23710.
Pyruvate <=> Mercaptopyruvate. Mercaptopyruvate + Thioredoxin <=> Hydrogen sulfide + Pyruvate + Thioredoxin disulfide (R03105, EC 2.8.1.2). Catalysed by thiosulfate/3-mercaptopyruvate sulfurtransferase: DLD99_02855, DLD99_27210.
D-Cysteine <=> Pyruvate. D-Cysteine + H2O <=> Hydrogen sulfide + Ammonia + Pyruvate (R01874, EC 4.4.1.15). Catalysed by D-cysteine desulfhydrase: DLD99_01240.
3-Sulfinylpyruvate <=> 3-Sulfino-L-alanine. 3-Sulfino-L-alanine + 2-Oxoglutarate <=> 3-Sulfinylpyruvate + L-Glutamate (R02619, EC 2.6.1.1). Catalysed by aspartate aminotransferase: DLD99_08235.
L-Cysteine + [Enzyme]-cysteine <=> [Enzyme]-S-sulfanylcysteine. [Enzyme]-cysteine + L-Cysteine <=> [Enzyme]-S-sulfanylcysteine + L-Alanine (R07460, EC 2.8.1.7). Catalysed by cysteine desulfurase: DLD99_19630, DLD99_23415.
Mercaptopyruvate <=> L-Cysteine. L-Cysteine + 2-Oxoglutarate <=> Mercaptopyruvate + Glutamate (R00896, EC 2.6.1.1). Catalysed by aspartate aminotransferase: DLD99_08235.
Phosphoenolpyruvate <=> Pyruvate. Nucleoside triphosphate + Pyruvate <=> NDP + Phosphoenolpyruvate (R02320, EC 2.7.1.40). Catalysed by pyruvate kinase: pyk.
Oxaloacetate <=> L-Aspartate. L-Aspartate + H2O + Oxygen <=> Oxaloacetate + Ammonia + Hydrogen peroxide (R00357, EC 1.4.3.16). Catalysed by L-aspartate oxidase: DLD99_07545.
Glyoxylate <=> Glycolate. Glycolate + NAD+ <=> Glyoxylate + NADH + H+ (R00717, EC 1.1.1.29). Catalysed by glycerate dehydrogenase: DLD99_23920.
2-Oxoglutarate <=> Succinyl-CoA. 2-Oxoglutarate + CoA + NAD+ <=> Succinyl-CoA + CO2 + NADH + H+ (R08549, EC 1.2.1.105). Catalysed by 2-oxoglutarate dehydrogenase E1 component: DLD99_08855; dihydrolipoyl dehydrogenase: lpdA; 2-oxoglutarate dehydrogenase E2 component (dihydrolipoamide succinyltransferase): DLD99_08860.
D-Glutamate <=> D-Glutamine. D-Glutamine + H2O <=> D-Glutamate + Ammonia (R01579, EC 3.5.1.2, 3.5.1.38). Catalysed by glutaminase: DLD99_17015; glutamin-(asparagin-)ase: DLD99_10450.
5'-Methylthioadenosine <=> 5'-S-Methyl-5'-thioinosine. 5'-Methylthioadenosine + H2O <=> 5'-S-Methyl-5'-thioinosine + Ammonia (R09660, EC 3.5.4.31). Catalysed by 5-methylthioadenosine/S-adenosylhomocysteine deaminase: DLD99_20450.
5'-S-Methyl-5'-thioinosine <=> S-Methyl-5-thio-D-ribose 1-phosphate. 5'-S-Methyl-5'-thioinosine + Orthophosphate <=> Hypoxanthine + S-Methyl-5-thio-D-ribose 1-phosphate (R09668, EC 2.4.2.44). Catalysed by 5'-methylthioinosine phosphorylase: DLD99_19325.
2-Hydroxy-2,4-pentadienoate <=> 2-Hydroxy-6-oxonona-2,4-diene-1,9-dioate. 2-Hydroxy-2,4-pentadienoate + Succinate <=> 2-Hydroxy-6-oxonona-2,4-diene-1,9-dioate + H2O (R02603, EC 3.7.1.14). Catalysed by 2-hydroxy-6-oxonona-2,4-dienedioate hydrolase: DLD99_14510.
2-Methylpropanoyl-CoA <=> 2-Methylprop-2-enoyl-CoA. 2-Methylpropanoyl-CoA + Acceptor <=> 2-Methylprop-2-enoyl-CoA + Reduced acceptor (R02661, EC 1.3.8.1, 1.3.8.7). Catalysed by butyryl-CoA dehydrogenase: DLD99_15030; acyl-CoA dehydrogenase: DLD99_09900, DLD99_18250.
2-Methylprop-2-enoyl-CoA <=> (S)-3-Hydroxyisobutyryl-CoA. 2-Methylprop-2-enoyl-CoA + H2O <=> (S)-3-Hydroxyisobutyryl-CoA (R04224, EC 4.2.1.17). Catalysed by enoyl-CoA hydratase: DLD99_15025; 3-hydroxyacyl-CoA dehydrogenase / enoyl-CoA hydratase / 3-hydroxybutyryl-CoA epimerase: DLD99_09535; 3-hydroxyacyl-CoA dehydrogenase / enoyl-CoA hydratase / 3-hydroxybutyryl-CoA epimerase / enoyl-CoA isomerase: fadB.
(S)-3-Hydroxyisobutyrate <=> (S)-Methylmalonate semialdehyde. (S)-3-Hydroxyisobutyrate + NAD+ <=> (S)-Methylmalonate semialdehyde + NADH + H+ (R05066, EC 1.1.1.31). Catalysed by 3-hydroxyisobutyrate dehydrogenase: mmsB (DLD99_03850).
(S)-Methylmalonate semialdehyde <=> Propanoyl-CoA. (S)-Methylmalonate semialdehyde + CoA + NAD+ <=> Propanoyl-CoA + CO2 + NADH + H+ (R00935, EC 1.2.1.27). Catalysed by malonate-semialdehyde dehydrogenase (acetylating) / methylmalonate-semialdehyde dehydrogenase: mmsA.
(S)-Methylmalonate semialdehyde <=> Methylmalonate. (S)-Methylmalonate semialdehyde + NAD+ + H2O <=> Methylmalonate + NADH + H+ (R03869, EC 1.2.1.3). Catalysed by aldehyde dehydrogenase (NAD+): DLD99_12235.
(S)-Methylmalonate semialdehyde <=> L-3-Aminoisobutanoate. L-Alanine + (S)-Methylmalonate semialdehyde <=> Pyruvate + L-3-Aminoisobutanoate (R04187, EC 2.6.1.18). Catalysed by beta-alanine--pyruvate transaminase: DLD99_03770.
(S)-Methylmalonate semialdehyde <=> L-3-Aminoisobutanoate. L-3-Aminoisobutanoate + 2-Oxoglutarate <=> (S)-Methylmalonate semialdehyde + L-Glutamate (R04188, EC 2.6.1.22). Catalysed by 4-aminobutyrate aminotransferase / (S)-3-amino-2-methylpropionate transaminase / 5-aminovalerate transaminase: DLD99_23015.
2-Methylpropanoyl-CoA <=> [Dihydrolipoyllysine-residue (2-methylpropanoyl)transferase] S-(2-methylpropanoyl)dihydrolipoyllysine. 2-Methylpropanoyl-CoA + Enzyme N6-(dihydrolipoyl)lysine <=> CoA + [Dihydrolipoyllysine-residue (2-methylpropanoyl)transferase] S-(2-methylpropanoyl)dihydrolipoyllysine (R02662, EC 2.3.1.168). Catalysed by 2-oxoisovalerate dehydrogenase E2 component (dihydrolipoyl transacylase): DLD99_17440.
D-Phenylalanine <=> Phenylpyruvate. D-Phenylalanine + H2O + Quinone <=> Phenylpyruvate + Ammonia + Hydroquinone (R01374, EC 1.4.5.1). Catalysed by D-amino-acid dehydrogenase: DLD99_26940, DLD99_28055.
Phenylpyruvate <=> 2-Hydroxyphenylacetate. Phenylpyruvate + Oxygen <=> 2-Hydroxyphenylacetate + CO2 (R01372, EC 1.13.11.27). Catalysed by 4-hydroxyphenylpyruvate dioxygenase: hppD.
2-Phenylacetamide <=> Phenylacetic acid. 2-Phenylacetamide + H2O <=> Phenylacetic acid + Ammonia (R02540, EC 3.5.1.4). Catalysed by amidase: DLD99_16465, DLD99_17680, DLD99_21720, DLD99_24190.
Phenylacetic acid <=> Phenylacetaldehyde. Phenylacetaldehyde + NAD+ + H2O <=> Phenylacetic acid + NADH + H+ (R02536, EC 1.2.1.39). Catalysed by phenylacetaldehyde dehydrogenase: DLD99_19490.
L-Phenylalanine <=> N-Acetyl-L-phenylalanine. Acetyl-CoA + L-Phenylalanine <=> CoA + N-Acetyl-L-phenylalanine (R00693, EC 2.3.1.53). Catalysed by L-phenylalanine/L-methionine N-acetyltransferase: DLD99_13180.
L-Phenylalanine <=> 2-Phenylacetamide. L-Phenylalanine + Oxygen <=> 2-Phenylacetamide + CO2 (R00698, EC 1.11.1.21). Catalysed by catalase-peroxidase: katG (DLD99_11680).
L-Phenylalanine <=> L-Tyrosine. Tetrahydrobiopterin + L-Phenylalanine + Oxygen <=> Dihydrobiopterin + L-Tyrosine + H2O (R01795, EC 1.14.16.1). Catalysed by phenylalanine-4-hydroxylase: DLD99_08245.
L-Tyrosine + 3,4-Dihydroxy-L-phenylalanine <=> Dopaquinone. 3,4-Dihydroxy-L-phenylalanine + L-Tyrosine + Oxygen <=> Dopaquinone + 3,4-Dihydroxy-L-phenylalanine + H2O (R02078, EC 1.14.18.1). Catalysed by tyrosinase: DLD99_17420.
4-Hydroxyphenylacetaldehyde <=> 4-Hydroxyphenylacetate. 4-Hydroxyphenylacetaldehyde + NAD+ + H2O <=> 4-Hydroxyphenylacetate + NADH + H+ (R02695, EC 1.2.1.39). Catalysed by phenylacetaldehyde dehydrogenase: DLD99_19490.
